Phospholipid Biosynthesis CL(10:0/18:0/18:0/22:1(9Z)) (PW757191)

Organism: Escherichia coli
Category: Metabolic

Description:
Phospholipids are membrane components in E. coli. The major phospholipids of E. coli are phosphatidylethanolamine, phosphatidylglycerol and cardiolipin. All phospholipids contain sn-glycerol-3-phosphate esterified with fatty acids at the sn-1 and sn-2 positions. The reaction starts from a glycerone phosphate (dihydroxyacetone phosphate) produced in glycolysis. The glycerone phosphate is transformed to a sn-glycerol 3-phosphate (glycerol 3 phosphate) by NADPH driven glycerol-3-phosphate dehydrogenase. Sn-glycerol 3-phosphate is transformed to a 1-acyl-sn-glycerol 3-phosphate(1-oleyl-2-lyso-phosphatidate , 1-palmitoylglycerol 3-phosphate , 1-stearoyl-sn-glycerol 3-phosphate). This can be achieve by a sn-glycerol-3-phosphate 1-0-acyltransferase that interacts either with a long-chain acyl-CoA or with an acyl-[acp]. The 1-acyl-sn-glycerol 3-phosphate is transformed into a 1,2-diacyl-sn-glycerol 3-phosphate through a 1-acylglycerol-3-phosphate O-acyltransferase. This compound is then converted into a CPD-diacylglycerol through a CTP (phosphatidate cytididyltransferase. CPD-diacylglycerol can be transformed either to a L-1-phosphatidylserine or a L-1-phosphatidylglycerol-phosphate through a phosphatidylserine synthase or a phosphatidylglycerophosphate synthase respectively. The L-1-phosphatidylserine transforms into L-1-phosphatidylethanolamine through a phosphatidylserine decarboxylase, o the other hand L-1-phosphatidylglycerol-phosphate gets transformed into a L-1-phosphatidyl-glycerol through a phosphatidylglycerophosphatase. These 2 products combines produce a cardiolipin and a ethanolamine. The L-1 phosphatidyl-glycerol can also interact with cardiolipin synthase resulting in a glycerol and a cardiolipin.

References:
PMID 26443744